KBase model GCF_000145275.1: Nitrogen metabolism
Organism: Clostridium cellulovorans 743B
4 reactions and 6 genes.
The model file names no subsystems; reactions are grouped by the subsystem or pathway that their identifiers have in BiGG, VMH, KEGG or MetaCyc, so a group may be only a fragment of its pathway.

- 3 NADH + 5 H+ + Nitrite -> 2 H2O + 3 NAD + NH3 in the cytosol. ammonium-hydroxide:NADP+ oxidoreductase (EC 1.6.6.-, 1.7.1.15, 1.7.1.4), encoded by CLOCEL_RS17365.
- H+ + H2CO3 <-> H2O + CO2 in the cytosol. carbonate hydro-lyase (carbon-dioxide-forming) (EC 4.2.1.1), encoded by CLOCEL_RS02875 and CLOCEL_RS01950.
- 16 H2O + 16 ATP + N2 + 8 Reducedferredoxin <-> 16 ADP + 16 Phosphate + 2 NH3 + 6 H+ + 8 Oxidizedferredoxin + H2 in the cytosol. reduced ferredoxin:dinitrogen oxidoreductase (ATP-hydrolysing) (EC 1.18.6.1), encoded by CLOCEL_RS14215 or CLOCEL_RS14210 or CLOCEL_RS14230.
- 3 NADPH + 5 H+ + Nitrite -> 2 H2O + 3 NADP + NH3 in the cytosol. Nitrite reductase (NAD(P)H) (EC 1.7.1.4), encoded by CLOCEL_RS17365.